glycogen degradation II in an organism or community that the file does not name
Subsystem of Fischerella-sp-NIES-3754 (paromita98/RECONSTRUCTION-OF-GENOME-SCALE-METABOLIC-MODEL), a genome-scale metabolic model of an organism or community that the file does not name. It holds 21 reactions and 4 genes.

1. D-Ribose 1,5-phosphomutase, EC 5.4.2.2, 2.7.5.1
   Ribose 1-phosphate <-> ribose-5-phosphate  (cytosol)

2. ATP:beta-D-glucose 6-phosphotransferase, EC 2.7.1.1, 2.7.1.2
   ATP + beta-D-Glucose -> H+ + ADP + beta-D-Glucose 6-phosphate  (cytosol)

3. alpha-D-glucose 1,6-phosphomutase, EC 5.4.2.2, 2.7.5.1
   Glucose-1-phosphate <-> beta-D-Glucose 6-phosphate  (cytosol)

4. alpha-D-Hexose 1-phosphate 1,6-phosphomutase, EC 5.4.2.2, 2.7.5.1
   alpha-D-Hexose 1-phosphate <-> alpha-D-Hexose 6-phosphate  (cytosol)

5. 1,4-alpha-D-Glucan:orthophosphate alpha-D-glucosyltransferase, EC 2.4.1.1
   Phosphate + Starch -> Glucose-1-phosphate + Amylose  (cytosol)
   Genes: NZ_AP017305_1_5643827_5645986 or NZ_AP017305_1_5760929_5758839

6. alpha-D-Glucose 1-phosphate 1,6-phosphomutase, EC 5.4.2.2, 2.7.5.1
   Glucose-1-phosphate <-> D-glucose-6-phosphate  (cytosol)

7. glycogen phosphorylase, EC 2.4.1.1
   Phosphate + branching glycogen <-> Glucose-1-phosphate + glycogen(n-1)branch  (cytosol)
   Genes: NZ_AP017305_1_5643827_5645986 or NZ_AP017305_1_5760929_5758839

8. Amylomaltase (maltotriose), EC 2.4.1.25, 2.4.1.3
   Maltose + Amylotriose <-> D-Glucose + Maltotetraose  (cytosol)
   Genes: NZ_AP017305_1_5035191_5033674 or NZ_AP017305_1_5585558_5587036

9. ATP:D-glucose 6-phosphotransferase, EC 2.7.1.1, 2.7.1.2
   D-Glucose + ATP -> H+ + ADP + D-glucose-6-phosphate  (cytosol)

10. Amylomaltase (maltotetraose), EC 2.4.1.25, 2.4.1.3
   Maltose + Maltotetraose <-> D-Glucose + Maltopentaose  (cytosol)
   Genes: NZ_AP017305_1_5035191_5033674 or NZ_AP017305_1_5585558_5587036

11. Amylomaltase (maltopentaose), EC 2.4.1.25, 2.4.1.3
   Maltose + Maltopentaose <-> D-Glucose + Maltohexaose  (cytosol)
   Genes: NZ_AP017305_1_5035191_5033674 or NZ_AP017305_1_5585558_5587036

12. Amylomaltase (maltohexaose), EC 2.4.1.25, 2.4.1.3
   Maltose + Maltohexaose <-> D-Glucose + Maltoheptaose  (cytosol)
   Genes: NZ_AP017305_1_5035191_5033674 or NZ_AP017305_1_5585558_5587036

13. D-Ribose 1,5-phosphomutase, EC 5.4.2.2, 2.7.5.1
   Ribose 1-phosphate <-> alpha-D-Ribose 5-phosphate  (cytosol)

14. ATP:alpha-D-glucose 6-phosphotransferase, EC 2.7.1.1, 2.7.1.2
   ATP + ALPHA-D-GLUCOSE -> H+ + ADP + 6-O-phosphonato-alpha-D-glucopyranose  (cytosol)

15. R06185, EC 2.4.1.1
   Phosphate + Dextrin -> Glucose-1-phosphate + Amylose  (cytosol)
   Genes: NZ_AP017305_1_5643827_5645986 or NZ_AP017305_1_5760929_5758839

16. gamma-amylase (exo, acting on n=27 starch), EC 3.2.1.3
   26 H2O + starch (n=27, 3xalpha1-6, 23xalpha1-4)-e0 -> 27 D-Glucose  (extracellular space)

17. gamma-amylase (exo, acting on maltotridecaose), EC 3.2.1.3
   Maltotridecaose-e0 + 12 H2O -> 13 D-Glucose  (extracellular space)

18. gamma-amylase (exo, acting on Maltoundecaose), EC 3.2.1.3
   10 H2O + Maltoundecaose-e0 -> 11 D-Glucose  (extracellular space)

19. gamma-amylase (exo, acting on Maltooctaose), EC 3.2.1.3
   7 H2O + Maltooctaose-e0 -> 8 D-Glucose  (extracellular space)

20. gamma-amylase (exo, acting on Maltohexaose), EC 3.2.1.3
   5 H2O + Maltohexaose-e0 -> 6 D-Glucose  (extracellular space)

21. gamma-amylase (exo, acting on n=19 starch), EC 3.2.1.3
   18 H2O + starch (n=19, 3xalpha1-6, 15xalpha1-4)-e0 -> 19 D-Glucose  (extracellular space)